Drug metabolism in Streptococcus oralis SK10
Subsystem of AGORA2 Streptococcus oralis SK10, a genome-scale metabolic model of Streptococcus oralis SK10, version 2.01. It holds 5 reactions and 3 genes.

1. Chloramphenicol Microbiota nitroreduction
   Chloramphenicol + proton + Nicotinamide adenine dinucleotide phosphate - reduced ⇌ Water + Nicotinamide adenine dinucleotide phosphate + Nitrosochloramphenicol  (cytosol)
   Genes: 1095739.3.116.peg

2. Clonazepam Microbiota nitroreduction
   Clonazepam + 3 proton + 3 Nicotinamide adenine dinucleotide phosphate - reduced ⇌ 7-Aminoclonazepam + 2 Water + 3 Nicotinamide adenine dinucleotide phosphate  (cytosol)
   Genes: 1095739.3.116.peg

3. Cytidine Deaminase (Gemcitabine)
   Gemcitabine + Water + proton → 2,2-Difluorodeoxyuridine + Ammonium  (cytosol)
   Genes: 1095739.3.1600.peg

4. B-Galactosidase (Lactulose), Extracellular
   Water + Lactulose → D-Fructose + D-Galactose  (extracellular space)
   Genes: 1095739.3.735_8.peg

5. Nitrazepam Microbiota nitroreduction
   3 proton + 3 Nicotinamide adenine dinucleotide phosphate - reduced + Nitrazepam, Benzalin, Neozepam ⇌ 7-Amino Nitrozepam + 2 Water + 3 Nicotinamide adenine dinucleotide phosphate  (cytosol)
   Genes: 1095739.3.116.peg